A KEGG organism pathway
Organism: Lactococcus lactis subsp. cremoris SK11 (Prokaryotes > Bacteria > Bacilli > Lactococcus)
The steps and any description are KEGG's general ones. This genome's genes are matched to them by orthology.

[Reactions]
NADPH + Glutathione disulfide => NADP+ + Glutathione. 2 Glutathione + NADP+ <=> Glutathione disulfide + NADPH + H+ (R00115, EC 1.8.1.7). Catalysed by glutathione reductase (NADPH): LACR_0912.
Glutathione => Glutathione disulfide. Hydrogen peroxide + 2 Glutathione <=> Glutathione disulfide + 2 H2O (R00274, EC 1.11.1.9). Catalysed by glutathione peroxidase: LACR_1499.
Cys-Gly => Glycine + L-Cysteine. Cys-Gly + H2O <=> L-Cysteine + Glycine (R00899, EC 3.4.11.2). Catalysed by aminopeptidase N: LACR_0341.
R-S-Cysteinylglycine => S-Substituted L-cysteine + Glycine. R-S-Cysteinylglycine + H2O <=> S-Substituted L-cysteine + Glycine (R04951, EC 3.4.11.2). Catalysed by aminopeptidase N: LACR_0341.
NADP+ => NADPH. Isocitrate + NADP+ <=> 2-Oxoglutarate + CO2 + NADPH + H+ (R00267, EC 1.1.1.42). Catalysed by isocitrate dehydrogenase: LACR_0699.
NADP+ => NADPH. 6-Phospho-D-gluconate + NADP+ <=> D-Ribulose 5-phosphate + CO2 + NADPH + H+ (R01528, EC 1.1.1.44). Catalysed by 6-phosphogluconate dehydrogenase: LACR_0642, LACR_2497.
NADP+ => NADPH. beta-D-Glucose 6-phosphate + NADP+ <=> D-Glucono-1,5-lactone 6-phosphate + NADPH + H+ (R02736, EC 1.1.1.363, 1.1.1.49). Catalysed by glucose-6-phosphate 1-dehydrogenase: LACR_2527.

The pathway described above: Glutathione metabolism - Lactococcus lactis subsp. cremoris SK11
KEGG pathway llc00480
Class: Metabolism > Metabolism of other amino acids
